One subsystem of 450.90 (emmamglass/PATHGENN), a genome-scale metabolic model of Legionella longbeachae: 10 reactions and 14 genes.
The model file names no subsystems; reactions are grouped by the subsystem or pathway that their identifiers have in BiGG, VMH, KEGG or MetaCyc, so a group may be only a fragment of its pathway.
Identifiers like llo:LLO_1593 are KEGG genes, often of other species, which seem to stand in for this genome's matching genes.

1. 6-Methylthiopurine 5'-Monophosphate Ribonucleotide:Diphosphate Phospho-D-Ribosyltransferase, EC 2.4.2.8
   6-Methylmercaptopurine + PRPP <=> 6-Methylthioinosine-5'-monophosphate + PPi + H+  (cytosol)
   Genes: llo:LLO_1593

2. 6-Thioinosine 5'-Monophosphate:Diphosphate Phospho-D-Ribosyltransferase, EC 2.4.2.8
   Mercaptopurine + PRPP <=> 6-Thioinosine 5'-monophosphate + PPi + H+  (cytosol)
   Genes: llo:LLO_1593

3. 6-thioinosine 5'-monophosphate:NAD+ oxidoreductase, EC 1.1.1.205
   6-Thioinosine 5'-monophosphate + H2O + NAD <=> 6-Thioxanthine 5'-monophosphate + NADH + H+  (cytosol)
   Genes: llo:LLO_0205 or llo:LLO_2252 or mif:Metin_1180 or metf:CFE53_00535 or mjh:JH146_0021

4. 6-Thioxanthine 5'-Monophosphate:L-Glutamine Amido-Ligase (Amp-Forming), EC 6.3.5.2
   H2O + ATP + L-Glutamine + 6-Thioxanthine 5'-monophosphate <=> 6-Thioguanosine monophosphate + PPi + AMP + L-Glutamate + 3 H+  (cytosol)
   Genes: bsto:C0V70_04755 or ftu:FTT_0909 or llo:LLO_2251

5. 6-Thioguanosine Monophosphate:Diphosphate Phospho-D-Ribosyltransferase, EC 2.4.2.8
   Thioguanine + PRPP <=> PPi + H+ + 6-Thioguanosine monophosphate  (cytosol)
   Genes: llo:LLO_1593

6. 5'-deoxy-5-fluorocytidine aminohydrolase, EC 3.5.4.5
   5'-Deoxy-5-fluorocytidine + H2O + H+ <=> Doxifluridine + NH3  (cytosol)
   Genes: llo:LLO_1784

7. ATP:5-fluorouridine 5'-phosphotransferase, EC 2.7.1.48
   5-Fluorouridine + ATP <=> 5-Fluorouridine monophosphate + ADP + H+  (cytosol)
   Genes: llo:LLO_1045 or llo:LLO_0005

8. 5'-deoxy-5-fluorouridine:phosphate deoxy-alpha-D-ribosyltransferase, EC 2.4.2.4
   5-FU + 5-Deoxyribose-1-phosphate => Phosphate + Doxifluridine  (cytosol)
   Genes: llo:LLO_2198

9. 5-fluorodeoxyuridine:phosphate deoxy-alpha-D-ribosyltransferase, EC 2.4.2.4
   deoxyribose-1-phosphate + 5-FU => Floxuridine + Phosphate  (cytosol)
   Genes: llo:LLO_2198

10. ATP:5-fluorodeoxyuridine 5'-phosphotransferase, EC 2.7.1.21
   Floxuridine + ATP <=> 5-Fluorodeoxyuridine monophosphate + ADP + H+  (cytosol)
   Genes: llo:LLO_0019

Genes: llo:LLO_0205, llo:LLO_2252, mif:Metin_1180, metf:CFE53_00535, mjh:JH146_0021, bsto:C0V70_04755, ftu:FTT_0909, llo:LLO_2251, llo:LLO_1593, llo:LLO_1784, llo:LLO_0019, llo:LLO_1045, llo:LLO_0005, llo:LLO_2198

Subsystem: Drug metabolism - other enzymes